# Cardiolipin Biosynthesis CL(16:0/20:4(5Z,8Z,11Z,14Z)/18:0/18:0) (SMP0068761, PW069774)

Organism: Mus musculus
Category: Metabolic

## Summary
Cardiolipin (CL) is an important component of the inner mitochondrial membrane where it constitutes about 20% of the total lipid composition. It is essential for the optimal function of numerous enzymes that are involved in mitochondrial energy metabolism (Wikipedia). Cardiolipin biosynthesis occurs mainly in the mitochondria, but there also exists an alternative synthesis route for CDP-diacylglycerol that takes place in the endoplasmic reticulum. This second route may supplement this pathway. All membrane-localized enzymes are coloured dark green in the image. First, dihydroxyacetone phosphate (or glycerone phosphate) from glycolysis is used by the cytosolic enzyme glycerol-3-phosphate dehydrogenase [NAD(+)] to synthesize sn-glycerol 3-phosphate. Second, the mitochondrial outer membrane enzyme glycerol-3-phosphate acyltransferase esterifies an acyl-group to the sn-1 position of sn-glycerol 3-phosphate to form 1-acyl-sn-glycerol 3-phosphate (lysophosphatidic acid or LPA). Third, the enzyme 1-acyl-sn-glycerol-3-phosphate acyltransferase converts LPA into phosphatidic acid (PA or 1,2-diacyl-sn-glycerol 3-phosphate) by esterifying an acyl-group to the sn-2 position of the glycerol backbone. PA is then transferred to the inner mitochondrial membrane to continue cardiolipin synthesis. Fourth, magnesium-dependent phosphatidate cytidylyltransferase catalyzes the conversion of PA into CDP-diacylglycerol. Fifth, CDP-diacylglycerol--glycerol-3-phosphate 3-phosphatidyltransferase synthesizes phosphatidylglycerophosphate (PGP). Sixth, phosphatidylglycerophosphatase and protein-tyrosine phosphatase dephosphorylates PGP to form phosphatidylglycerol (PG). Last, cardiolipin synthase catalyzes the synthesis of cardiolipin by transferring a phosphatidyl group from a second CDP-diacylglycerol to PG. It requires a divalent metal cation cofactor.

## Proteins
Glycerol-3-phosphate acyltransferase 1, mitochondrial (Gpam, Q61586); Phosphatidylglycerophosphatase and protein-tyrosine phosphatase 1 (Ptpmt1, Q66GT5); CDP-diacylglycerol--glycerol-3-phosphate 3-phosphatidyltransferase, mitochondrial (Pgs1, Q8BHF7); Phosphatidate cytidylyltransferase 2 (Cds2, Q99L43); 1-acyl-sn-glycerol-3-phosphate acyltransferase epsilon (Agpat5, Q9D1E8); Cardiolipin synthase (CMP-forming) (Crls1, Q80ZM8); Glycerol-3-phosphate dehydrogenase [NAD(+)], cytoplasmic (Gpd1, P13707)

## Metabolites
Arachidonyl-CoA; CDP-DG(16:0/20:4(5Z,8Z,11Z,14Z)); CDP-DG(18:0/18:0); CL(16:0/20:4(5Z,8Z,11Z,14Z)/18:0/18:0); Coenzyme A; Cytidine monophosphate; Cytidine triphosphate; Dihydroxyacetone phosphate; Glycerol 3-phosphate; Hydrogen Ion; LPA(16:0/0:0); NAD; NADH; PA(16:0/20:4(5Z,8Z,11Z,14Z)); PG(16:0/20:4(5Z,8Z,11Z,14Z)); PGP(16:0/20:4(5Z,8Z,11Z,14Z)); Palmityl-CoA; Phosphate; Pyrophosphate; Water

## Reactions
1. NADH + Dihydroxyacetone phosphate + Hydrogen Ion => NAD + Glycerol 3-phosphate; catalysed by Glycerol-3-phosphate dehydrogenase [NAD(+)], cytoplasmic (Gpd1)
2. Palmityl-CoA + Glycerol 3-phosphate => Coenzyme A + LPA(16:0/0:0); catalysed by Glycerol-3-phosphate acyltransferase 1, mitochondrial (Gpam)
3. Arachidonyl-CoA + LPA(16:0/0:0) => Coenzyme A + PA(16:0/20:4(5Z,8Z,11Z,14Z)); catalysed by 1-acyl-sn-glycerol-3-phosphate acyltransferase epsilon (Agpat5)
4. Transport: PA(16:0/20:4(5Z,8Z,11Z,14Z)) [Mitochondrial Outer Membrane] => PA(16:0/20:4(5Z,8Z,11Z,14Z)) [Mitochondrial Inner Membrane]
5. Cytidine triphosphate + PA(16:0/20:4(5Z,8Z,11Z,14Z)) => CDP-DG(16:0/20:4(5Z,8Z,11Z,14Z)) + Pyrophosphate; catalysed by Phosphatidate cytidylyltransferase 2 (Cds2); EC 2.7.7.41
6. CDP-DG(16:0/20:4(5Z,8Z,11Z,14Z)) + Glycerol 3-phosphate => Cytidine monophosphate + PGP(16:0/20:4(5Z,8Z,11Z,14Z)); catalysed by CDP-diacylglycerol--glycerol-3-phosphate 3-phosphatidyltransferase, mitochondrial (Pgs1); EC 2.7.8.5
7. Water + PGP(16:0/20:4(5Z,8Z,11Z,14Z)) => PG(16:0/20:4(5Z,8Z,11Z,14Z)) + Phosphate; catalysed by Phosphatidylglycerophosphatase and protein-tyrosine phosphatase 1 (Ptpmt1)
8. PG(16:0/20:4(5Z,8Z,11Z,14Z)) + CDP-DG(18:0/18:0) => Cytidine monophosphate + CL(16:0/20:4(5Z,8Z,11Z,14Z)/18:0/18:0); catalysed by Cardiolipin synthase (CMP-forming) (Crls1)

## Linked pathways
Glycolysis via Dihydroxyacetone phosphate